Arginine and proline metabolism in Lacticigenium naphtae DSM 19658
Subsystem of EMBL GEMs Lacticigenium naphtae DSM 19658, a genome-scale metabolic model of Lacticigenium naphtae DSM 19658. It holds 7 reactions and 6 genes.
The model file names no subsystems; reactions are grouped by the subsystem or pathway that their identifiers have in BiGG, VMH, KEGG or MetaCyc, so a group may be only a fragment of its pathway.

1. Glutamate 5-kinase, EC 2.7.2.11
   ATP + L-Glutamate => ADP + L-Glutamate 5-phosphate  (cytosol)
   Genes: WP_027109259.1

2. Glutamate-5-semialdehyde dehydrogenase, EC 1.2.1.41
   L-Glutamate 5-phosphate + H+ + NADPH => L-Glutamate 5-semialdehyde + NADP+ + Phosphate  (cytosol)
   Genes: WP_027109260.1

3. L-glutamate 5-semialdehyde dehydratase (spontaneous)
   L-Glutamate 5-semialdehyde => 1-Pyrroline-5-carboxylate + H+ + H2O  (cytosol)
   Genes: none (spontaneous)

4. Pyrroline-5-carboxylate reductase, EC 1.5.1.2
   1-Pyrroline-5-carboxylate + 2 H+ + NADPH => NADP+ + L-Proline  (cytosol)
   Genes: WP_027108100.1

5. Pyrroline-5-carboxylate reductase(nadh), EC 1.5.99.8
   1-Pyrroline-5-carboxylate + 2 H+ + NADH => NAD+ + L-Proline  (cytosol)
   Genes: WP_027108100.1

6. Ornithine carbamoyltransferase, EC 2.1.3.3
   Carbamoyl phosphate + Ornithine <=> L-Citrulline + H+ + Phosphate  (cytosol)
   Genes: WP_027108523.1 or WP_027109014.1

7. Ornithine cyclodeaminase, EC 4.3.1.12
   Ornithine => Ammonium + L-Proline  (cytosol)
   Genes: WP_035618607.1